Selenocompound metabolism in Chlamydia trachomatis E/SotonE4
Subsystem of Path2Models BMID000000142812, a genome-scale metabolic model of Chlamydia trachomatis E/SotonE4. It holds 5 reactions and 3 genes.
The model assigns no subsystems; reactions are grouped by the KEGG pathway of their KEGG reaction, so a group may be only a fragment of its pathway. Arrows are two-way because the pipeline did not curate directions.

reaction | equation | compartment | EC | gene rule | PMID
Hydrogen selenide:NADP+ oxidoreductase | 2 H(+) + 3 H2O + 3 NADP(+) + hydrogen selenide ⇌ 5 H(+) + selenous acid + 3 NADPH | intracellular | 1.8.1.2, 1.8.1.9 | SOTONE4_00101 | -
Selenomethionine:tRNAMet ligase (AMP-forming) | diphosphate(3-) + AMP + Sem-tRNA(Met) ⇌ L-selenomethionine + ATP + tRNA(Met) | intracellular | 6.1.1.10 | SOTONE4_00034 | -
L-selenocysteine selenide-lyase (L-alanine-forming) | H(+) + L-alanine zwitterion + an oxidized electron acceptor + hydrogen selenide ⇌ AH2 + L-selenocysteine zwitterion | intracellular | 4.4.1.16 | SOTONE4_00730 | -
Se-methyl-L-selenocysteine methaneselenol-lyase (deaminating; pyruvate-forming) | H2O + Se-methyl-L-selenocysteine zwitterion ⇌ NH4(+) + pyruvate + methylselenol | intracellular | 4.4.1.16 | SOTONE4_00730 | -
methaneselenol:NADP+ oxidoreductase | 2 H2O + 2 NADP(+) + methylselenol ⇌ 2 H(+) + Methylselenic acid + 2 NADPH | intracellular | 1.8.1.9 | SOTONE4_00101 | -